A KEGG organism pathway
Organism: Halomonas sp. SH5A2 (Prokaryotes > Bacteria > other Gammaproteobacteria > Halomonas)
Projected from a reference pathway through KEGG orthologs, so not all of it need apply to this organism.

## Reactions
- UDP-N-acetyl-alpha-D-glucosamine => UDP-N-acetyl-3-(1-carboxyvinyl)-D-glucosamine. Phosphoenolpyruvate + UDP-N-acetyl-alpha-D-glucosamine <=> UDP-N-acetyl-3-(1-carboxyvinyl)-D-glucosamine + Orthophosphate (R00660, EC 2.5.1.7). Catalysed by UDP-N-acetylglucosamine 1-carboxyvinyltransferase: murA (HXW73_06620).
- UDP-N-acetyl-3-(1-carboxyvinyl)-D-glucosamine => UDP-N-acetylmuramate. UDP-N-acetylmuramate + NAD+ <=> UDP-N-acetyl-3-(1-carboxyvinyl)-D-glucosamine + NADH + H+ (R03191, EC 1.3.1.98). Catalysed by UDP-N-acetylmuramate dehydrogenase: murB (HXW73_06875).
- UDP-N-acetylmuramate => UDP-N-acetylmuramoyl-L-alanine. ATP + UDP-N-acetylmuramate + L-Alanine <=> ADP + Orthophosphate + UDP-N-acetylmuramoyl-L-alanine (R03193, EC 6.3.2.8). Catalysed by UDP-N-acetylmuramate--alanine ligase: murC (HXW73_06765).
- UDP-N-acetylmuramoyl-L-alanine => UDP-N-acetylmuramoyl-L-alanyl-D-glutamate. ATP + UDP-N-acetylmuramoyl-L-alanine + D-Glutamate <=> ADP + Orthophosphate + UDP-N-acetylmuramoyl-L-alanyl-D-glutamate (R02783, EC 6.3.2.9). Catalysed by UDP-N-acetylmuramoylalanine--D-glutamate ligase: HXW73_06750.
- UDP-N-acetylmuramoyl-L-alanyl-gamma-D-glutamyl-L-lysine + D-Alanyl-D-alanine => UDPMurNAc(oyl-L-Ala-D-gamma-Glu-L-Lys-D-Ala-D-Ala). ATP + UDP-N-acetylmuramoyl-L-alanyl-gamma-D-glutamyl-L-lysine + D-Alanyl-D-alanine <=> ADP + Orthophosphate + UDPMurNAc(oyl-L-Ala-D-gamma-Glu-L-Lys-D-Ala-D-Ala) (R04573, EC 6.3.2.10). Catalysed by UDP-N-acetylmuramoyl-tripeptide--D-alanyl-D-alanine ligase: murF (HXW73_06740).
- UDPMurNAc(oyl-L-Ala-D-gamma-Glu-L-Lys-D-Ala-D-Ala) + di-trans,poly-cis-Undecaprenyl phosphate => MurAc(oyl-L-Ala-D-gamma-Glu-L-Lys-D-Ala-D-Ala)-diphospho-undecaprenol. UDPMurNAc(oyl-L-Ala-D-gamma-Glu-L-Lys-D-Ala-D-Ala) + di-trans,poly-cis-Undecaprenyl phosphate <=> UMP + MurAc(oyl-L-Ala-D-gamma-Glu-L-Lys-D-Ala-D-Ala)-diphospho-undecaprenol (R05629, EC 2.7.8.13). Catalysed by phospho-N-acetylmuramoyl-pentapeptide-transferase: HXW73_06745.
- MurAc(oyl-L-Ala-D-gamma-Glu-L-Lys-D-Ala-D-Ala)-diphospho-undecaprenol => Undecaprenyl-diphospho-N-acetylmuramoyl-(N-acetylglucosamine)-L-alanyl-gamma-D-glutamyl-L-lysyl-D-alanyl-D-alanine. MurAc(oyl-L-Ala-D-gamma-Glu-L-Lys-D-Ala-D-Ala)-diphospho-undecaprenol + UDP-N-acetyl-alpha-D-glucosamine <=> Undecaprenyl-diphospho-N-acetylmuramoyl-(N-acetylglucosamine)-L-alanyl-gamma-D-glutamyl-L-lysyl-D-alanyl-D-alanine + UDP (R05662, EC 2.4.1.227). Catalysed by UDP-N-acetylglucosamine--N-acetylmuramyl-(pentapeptide) pyrophosphoryl-undecaprenol N-acetylglucosamine transferase: murG (HXW73_06760).
- UDP-N-acetylmuramoyl-L-alanyl-D-glutamate => UDP-N-acetylmuramoyl-L-alanyl-gamma-D-glutamyl-meso-2,6-diaminopimelate. ATP + UDP-N-acetylmuramoyl-L-alanyl-D-glutamate + meso-2,6-Diaminoheptanedioate <=> ADP + Orthophosphate + UDP-N-acetylmuramoyl-L-alanyl-gamma-D-glutamyl-meso-2,6-diaminopimelate (R02788, EC 6.3.2.13). Catalysed by UDP-N-acetylmuramoyl-L-alanyl-D-glutamate--2,6-diaminopimelate ligase: HXW73_06735.
- UDP-N-acetylmuramoyl-L-alanyl-gamma-D-glutamyl-meso-2,6-diaminopimelate + D-Alanyl-D-alanine => UDP-N-acetylmuramoyl-L-alanyl-D-glutamyl-6-carboxy-L-lysyl-D-alanyl-D-alanine. ATP + UDP-N-acetylmuramoyl-L-alanyl-gamma-D-glutamyl-meso-2,6-diaminopimelate + D-Alanyl-D-alanine <=> ADP + Orthophosphate + UDP-N-acetylmuramoyl-L-alanyl-D-glutamyl-6-carboxy-L-lysyl-D-alanyl-D-alanine (R04617, EC 6.3.2.10). Catalysed by UDP-N-acetylmuramoyl-tripeptide--D-alanyl-D-alanine ligase: murF.
- UDP-N-acetylmuramoyl-L-alanyl-D-glutamyl-6-carboxy-L-lysyl-D-alanyl-D-alanine + di-trans,poly-cis-Undecaprenyl phosphate => Undecaprenyl-diphospho-N-acetylmuramoyl-L-alanyl-D-glutamyl-meso-2,6-diaminopimeloyl-D-alanyl-D-alanine. UDP-N-acetylmuramoyl-L-alanyl-D-glutamyl-6-carboxy-L-lysyl-D-alanyl-D-alanine + di-trans,poly-cis-Undecaprenyl phosphate <=> UMP + Undecaprenyl-diphospho-N-acetylmuramoyl-L-alanyl-D-glutamyl-meso-2,6-diaminopimeloyl-D-alanyl-D-alanine (R05630, EC 2.7.8.13). Catalysed by phospho-N-acetylmuramoyl-pentapeptide-transferase: HXW73_06745.
- Undecaprenyl-diphospho-N-acetylmuramoyl-L-alanyl-D-glutamyl-meso-2,6-diaminopimeloyl-D-alanyl-D-alanine => Undecaprenyl-diphospho-N-acetylmuramoyl-(N-acetylglucosamine)-L-alanyl-D-glutamyl-meso-2,6-diaminopimeloyl-D-alanyl-D-alanine. Undecaprenyl-diphospho-N-acetylmuramoyl-L-alanyl-D-glutamyl-meso-2,6-diaminopimeloyl-D-alanyl-D-alanine + UDP-N-acetyl-alpha-D-glucosamine <=> Undecaprenyl-diphospho-N-acetylmuramoyl-(N-acetylglucosamine)-L-alanyl-D-glutamyl-meso-2,6-diaminopimeloyl-D-alanyl-D-alanine + UDP (R05032, EC 2.4.1.227). Catalysed by UDP-N-acetylglucosamine--N-acetylmuramyl-(pentapeptide) pyrophosphoryl-undecaprenol N-acetylglucosamine transferase: murG.
- UDP-N-acetyl-3-(1-carboxyvinyl)-D-glucosamine => UDP-N-acetylmuramate. UDP-N-acetylmuramate + NADP+ <=> UDP-N-acetyl-3-(1-carboxyvinyl)-D-glucosamine + NADPH + H+ (R03192, EC 1.3.1.98). Catalysed by UDP-N-acetylmuramate dehydrogenase: murB.
- D-Alanine <=> D-Alanyl-D-alanine. ATP + 2 D-Alanine <=> ADP + Orthophosphate + D-Alanyl-D-alanine (R01150, EC 6.3.2.4). Catalysed by D-alanine-D-alanine ligase: HXW73_06770.
- trans,trans-Farnesyl diphosphate => di-trans,poly-cis-Undecaprenyl diphosphate. trans,trans-Farnesyl diphosphate + 8 Isopentenyl diphosphate <=> di-trans,poly-cis-Undecaprenyl diphosphate + 8 Diphosphate (R06447, EC 2.5.1.31). Catalysed by undecaprenyl diphosphate synthase: uppS (HXW73_02485).
- di-trans,poly-cis-Undecaprenyl diphosphate => di-trans,poly-cis-Undecaprenyl phosphate. di-trans,poly-cis-Undecaprenyl diphosphate + H2O <=> di-trans,poly-cis-Undecaprenyl phosphate + Orthophosphate (R05627, EC 3.6.1.27). Catalysed by undecaprenyl-diphosphatase: HXW73_17570; undecaprenyl-diphosphatase: HXW73_01115.

## Other genes on the map
- mtgA (HXW73_13315): monofunctional biosynthetic peptidoglycan transglycosylase [K03814; EC 2.4.99.28]
- HXW73_03525: PBP1A family penicillin-binding protein [K05366; EC 2.4.99.28, 3.4.16.4]
- mrdA (HXW73_10185): penicillin-binding protein 2 [K05515; EC 3.4.16.4]
- HXW73_06730: penicillin-binding protein 2 [K03587; EC 3.4.16.4]
- HXW73_00950: D-alanyl-D-alanine carboxypeptidase [K07258; EC 3.4.16.4]
- HXW73_10165: D-alanyl-D-alanine carboxypeptidase [K07258; EC 3.4.16.4]
- dacB (HXW73_14595): D-alanyl-D-alanine carboxypeptidase/D-alanyl-D-alanine-endopeptidase [K07259; EC 3.4.16.4, 3.4.21.-]

The pathway described above: Peptidoglycan biosynthesis - Halomonas sp. SH5A2
KEGG pathway hash00550
Class: Metabolism > Glycan biosynthesis and metabolism
